Path2Models BMID000000140867: Folate biosynthesis
Organism: Gluconobacter oxydans (strain 621H)
17 reactions and 14 genes.
The model assigns no subsystems; reactions are grouped by the KEGG pathway of their KEGG reaction, so a group may be only a fragment of its pathway. Arrows are two-way because the pipeline did not curate directions.

1. 7,8-dihydropteroate:L-glutamate ligase (ADP-forming), EC 6.3.2.12, 6.3.2.17
   H(+) + dihydrofolate(2-) + ADP + phosphate <-> ATP + L-glutamate + 7,8-dihydropteroate  (intracellular)
   Genes: GOX1205 or MetaCyc_GHB3_1203_MONOMER

2. 2-amino-4-hydroxy-6-hydroxymethyl-7,8-dihydropteridine-diphosphate:4-aminobenzoate 2-amino-4-hydroxydihydropteridine-6-methenyltransferase, EC 2.5.1.15
   2-Amino-4-hydroxy-6-hydroxymethyl-7,8-dihydropteridine diphosphate + 4-aminobenzoate <-> diphosphate(3-) + 7,8-dihydropteroate  (intracellular)
   Genes: GOX1535 or MetaCyc_GHB3_1533_MONOMER

3. 2-amino-4-hydroxy-6-hydroxymethyl-7,8-dihydropteridine:4-aminobenzoate 2-amino-4-hydroxydihydropteridine-6-methenyltransferase, EC 2.5.1.15
   H2O + 7,8-dihydropteroate <-> 4-aminobenzoate + 2-amino-6-(hydroxymethyl)-7,8-dihydropteridin-4-ol  (intracellular)
   Genes: GOX1535

4. ATP:2-amino-4-hydroxy-6-hydroxymethyl-7,8-dihydropteridine 6'-pyrophosphotransferase, EC 2.7.6.3
   H(+) + 2-Amino-4-hydroxy-6-hydroxymethyl-7,8-dihydropteridine diphosphate + AMP <-> ATP + 2-amino-6-(hydroxymethyl)-7,8-dihydropteridin-4-ol  (intracellular)
   Genes: GOX1536

5. 2-amino-4-hydroxy-6-(D-erythro-1,2,3-trihydroxypropyl)-7,8-dihydropteridine glycolaldehyde-lyase, EC 4.1.2.25
   7,8-dihydroneopterin <-> glycolaldehyde + 2-amino-6-(hydroxymethyl)-7,8-dihydropteridin-4-ol  (intracellular)
   Genes: GOX1536

6. GTP 8,9-lyase (cyclic pyranopterin monophosphate-forming), EC 4.1.99.18
   H2O + GTP <-> diphosphate(3-) + cyclic pyranopterin monophosphate hydrate  (intracellular)
   Genes: GOX0445 or GOX0446

7. R09395
   cyclic pyranopterin monophosphate hydrate + 2 a sulfur acceptor <-> Molybdopterin  (intracellular)
   Genes: GOX0443

8. Tetrahydrofolyl-[Glu](n):L-glutamate gamma-ligase (ADP-forming), EC 6.3.2.17
   Tetrahydrofolyl-[Glu](n) + ATP + L-glutamate <-> Tetrahydrofolyl-[Glu](n) + ADP + phosphate  (intracellular)
   Genes: GOX1205

9. Tetrahydrofolate:L-glutamate gamma-ligase (ADP-forming), EC 6.3.2.17
   ATP + (6S)-5,6,7,8-tetrahydrofolate + L-glutamate <-> a tetrahydrofolate-glutamate + ADP + phosphate  (intracellular)
   Genes: GOX1205

10. 2-Amino-4-hydroxy-6-(erythro-1,2,3-trihydroxypropyl) dihydropteridine triphosphate hydrolase, EC 3.5.4.16
   H(+) + H2O + 7,8-dihydroneopterin 3'-triphosphate(4-) <-> 2,5-Diamino-6-(5'-triphosphoryl-3',4'-trihydroxy-2'-oxopentyl)- amino-4-oxopyrimidine  (intracellular)
   Genes: GOX1537

11. 2,5-Diaminopyrimidine nucleoside triphosphate mutase, EC 3.5.4.16
   H(+) + triaminopyrimidine triphosphate <-> 2,5-Diamino-6-(5'-triphosphoryl-3',4'-trihydroxy-2'-oxopentyl)- amino-4-oxopyrimidine  (intracellular)
   Genes: GOX1537

12. GTP 8,9-hydrolase, EC 3.5.4.16
   H(+) + H2O + GTP <-> Formamidopyrimidine nucleoside triphosphate  (intracellular)
   Genes: GOX1537

13. formamidopyrimidine nucleoside triphosphate amidohydrolase, EC 3.5.4.16
   H2O + Formamidopyrimidine nucleoside triphosphate <-> 2 H(+) + formate + triaminopyrimidine triphosphate  (intracellular)
   Genes: GOX1537

14. 2-Amino-4-hydroxy-6-(erythro-1,2,3-trihydroxypropyl) dihydropteridine triphosphate phosphohydrolase (alkaline optimum), EC 3.1.3.1
   3 H2O + 7,8-dihydroneopterin 3'-triphosphate(4-) <-> 2 H(+) + 3 phosphate + 7,8-dihydroneopterin  (intracellular)
   Genes: GOX0675

15. 7-carboxy-7-carbaguanine:ammonia ligase (ADP-forming), EC 6.3.4.20
   H(+) + H2O + 7-cyano-7-deazaguanine + ADP + phosphate <-> NH4(+) + ATP + 7-carboxy-7-deazaguanine  (intracellular)
   Genes: GOX1542

16. 7-aminomethyl-7-carbaguanine:NADP+ oxidoreductase, EC 1.7.1.13
   3 H(+) + 7-cyano-7-deazaguanine + 2 NADPH <-> 7-ammoniomethyl-7-deazaguanine + 2 NADP(+)  (intracellular)
   Genes: GOX0637 or MetaCyc_GHB3_635_MONOMER

17. 5,6,7,8-tetrahydrofolate:NADP+ oxidoreductase, EC 1.5.1.3
   H(+) + dihydrofolate(2-) + NADPH <-> NADP(+) + (6S)-5,6,7,8-tetrahydrofolate  (intracellular)
   Genes: MetaCyc_GHB3_599_MONOMER